SRR9206106.asm1 (Gibbons-Lab/2021_microbiome_course_data), a genome-scale metabolic model of an organism or community that the file does not name: subsystems with one or two reactions
The model file names no subsystems; reactions are grouped by the subsystem or pathway that their identifiers have in BiGG, VMH, KEGG or MetaCyc, so a group may be only a fragment of its pathway.

1 2 Propanediol Catabolism
1. R Propane 1 2 diol dehydratase
   (R)-Propane-1,2-diol -> H2O + Propanal  (cytosol)

Alternate Carbon
1. 1,3-propanediol dehydrogenase
   H+ + L-Lactaldehyde + NADPH <-> 1,3-Propanediol + NADP+  (cytosol)
   Genes: k141_10_109

Pantothenate and CoA biosynthesis
1. 2-dehydropantoate formaldehyde-lyase (3-methyl-2-oxobutanoate-forming), EC 2.1.2.11, 4.1.2.12
   2-Dehydropantoate <-> 3-Methyl-2-oxobutanoate + Formaldehyde  (cytosol)
   Genes: k141_97_303
2. Pantoate---beta-alanine ligase, EC 6.3.2.1
   Beta-Alanine + ATP + (R)-Pantoate -> AMP + H+ + (R)-Pantothenate + Diphosphate  (cytosol)
   Genes: k141_107_51

Ubiquinone and other terpenoid-quinone biosynthesis
1. 2 succinyl 6 hydroxy 2 4 cyclohexadiene 1 carboxylate synthase, EC 2.2.1.9, 2.5.1.64, 4.1.1.71, 4.1.3.-, 4.2.99.20
   2-Oxoglutarate + H+ + Isochorismate <-> 2-Succinyl-6-hydroxy-2,4-cyclohexadiene-1-carboxylate + CO2 + Pyruvate  (cytosol)
   Genes: k141_92_85
2. R05611
   All-trans-Heptaprenyl diphosphate + Isopentenyl diphosphate -> All-trans-Octaprenyl diphosphate + Diphosphate  (cytosol)
   Genes: k141_101_16

Urea cycle and metabolism of amino groups
1. 4-Aminobutyraldehyde:NAD+ oxidoreductase, EC 1.2.1.3
   4-Aminobutanal + H2O + NADP+ <-> 4-Aminobutanoate + 2 H+ + NADPH  (cytosol)

PHB byosynthesis
1. Acetoacetyl CoA reductase, EC 1.1.1.36
   Acetoacetyl-CoA + H+ + NADPH <-> (R)-3-Hydroxybutyryl-CoA + NADP+  (cytosol)
   Genes: k141_69_22

Amino acid metabolism: Valine, Leucine and Isoleucine biosynthesis
1. Acetolactate synthase (step 2)
   2-(alpha-Hydroxyethyl)thiamine diphosphate + Pyruvate -> (S)-2-Acetolactate + Thiamine diphosphate  (cytosol)
   Genes: k141_106_91 or k141_85_96

Alternate Carbon, Butanediol Metabolism
1. Acetoin dehydrogenase
   R Acetoin + CoA + NAD+ -> Acetaldehyde + Acetyl-CoA + H+ + NADH  (cytosol)
   Genes: k141_106_88 and k141_106_91

Vitamins & Cofactor Biosynthesis
1. MNXR85327, EC 3.5.1.90
   Adenosyl cobinamide + H2O <-> Adenosyl-cobyric acid + 1-Aminopropan-2-ol  (cytosol)

aminophosphonate metabolism
1. 2 aminoethylphosphonate pyruvate transaminase, EC 2.6.1.37
   2-Aminoethylphosphonate + Pyruvate -> Phosphonoacetaldehyde + L-Alanine + H+  (cytosol)
   Genes: k141_85_162
2. Phosphonoacetaldehyde hydrolase, EC 3.11.1.1
   Phosphonoacetaldehyde + H2O -> Acetaldehyde + Phosphate  (cytosol)
   Genes: k141_85_161 or k141_85_162 or k141_85_46

Phosphonate and phosphinate metabolism
1. 2 aminoethylphosphonate pyruvate transaminase
   2-Aminoethylphosphonate + Pyruvate <-> L-Alanine + Phosphonoacetaldehyde + H+  (cytosol)
   Genes: k141_85_162
2. Phosphonoacetaldehyde hydrolase
   H2O + Phosphonoacetaldehyde -> Acetaldehyde + Phosphate  (cytosol)
   Genes: k141_85_161

Thiamine metabolism
1. 4 amino 5 hydroxymethyl 2 methylpyrimidine synthetase
   5-amino-1-(5-phospho-D-ribosyl)imidazole + 2 H+ -> 4-Amino-5-hydroxymethyl-2-methylpyrimidine + Glycolaldehyde + Phosphate  (cytosol)
   Genes: k141_10_7
2. Thiazole synthesis from xylulose
   L-Cysteine + 1-deoxy-D-xylulose + Oxidized ferredoxin + L-Tyrosine -> 4-Hydroxy-benzyl alcohol + 4-Methyl-5-(2-hydroxyethyl)-thiazole + CO2 + Reduced ferredoxin + H2O + 2 H+ + Ammonium + Pyruvate  (cytosol)
   Genes: k141_10_6

Coenzymes and prosthetic groups
1. 4 amino 5 hydroxymethyl 2 methylpyrimidine synthetase
   5-amino-1-(5-phospho-D-ribosyl)imidazole + H2O -> 4-Amino-5-hydroxymethyl-2-methylpyrimidine + Glycolaldehyde + 0.5 O2 + Phosphate  (cytosol)
   Genes: k141_10_7
2. Biotin synthase, EC 2.8.1.6
   Dethiobiotin + 2 Sulfur -> Biotin + Hydrogen sulfide  (cytosol)
   Genes: k141_106_74

Amino acid metabolism: Cysteine and Methionine metabolism
1. O-aceytlhomoserine thiol lyase
   O Acetyl L homoserine + Hydrogen sulfide -> Acetate + L-Homocysteine + H+  (cytosol)
   Genes: k141_92_120

Purine metabolism (De novo)
1. Phosphoribosylaminoimidazole carboxylase  ATP dependent
   5-amino-1-(5-phospho-D-ribosyl)imidazole + ATP + CO2 + H2O -> 5-amino-1-(5-phospho-D-ribosyl)imidazole-4-carboxylate + ADP + 2 H+ + Phosphate  (cytosol)
   Genes: k141_40_35
2. Phosphoribosylamine---glycine ligase, EC 6.3.4.13
   ATP + Glycine + 5-Phospho-beta-D-ribosylamine <-> ADP + N1-(5-Phospho-D-ribosyl)glycinamide + H+ + Phosphate  (cytosol)
   Genes: k141_101_8

IMP Biosynthesis
1. Phosphoribosylaminoimidazole carboxylase, EC 4.1.1.21
   5-amino-1-(5-phospho-D-ribosyl)imidazole + CO2 <-> 5-amino-1-(5-phospho-D-ribosyl)imidazole-4-carboxylate + H+  (cytosol)
   Genes: k141_40_35 or (k141_40_35 and k141_97_297)

Glycerolipid metabolism
1. Alcohol dehydrogenase  glycerol  NADP, EC 1.1.1.2, 1.1.1.21, 1.1.1.372, 1.1.1.72
   D-Glyceraldehyde + H+ + NADPH <-> Glycerol + NADP+  (cytosol)
   Genes: k141_19_84 or k141_19_94 or k141_28_16 or k141_69_29
2. Glycerol dehydratase, EC 4.2.1.30
   Glycerol -> 3-Hydroxypropanal + H2O  (cytosol)

Ubiquinone Biosynthesis
1. S-adenosylmethione:2-demthylmenaquinone methyltransferase (menaquinone 8)
   2-Demethylmenaquinone 8 + S-Adenosyl-L-methionine + H+ -> S-Adenosyl-L-homocysteine + Menaquinol 8  (cytosol)
   Genes: k141_69_106

beta-Alanine metabolism
1. Nalpha-(beta-alanyl)-L-histidine hydrolase IR
   L-Carnosine + H2O -> Beta-Alanine + L-Histidine  (cytosol)
   Genes: k141_105_100
2. B alanine pyruvate aminotransferase, EC 2.6.1.18
   Beta-Alanine + Pyruvate <-> L-Alanine + Malonate semialdehyde  (cytosol)
   Genes: k141_106_74

Sulfur metabolism
1. Adenosine 5'-phosphosulfate reductase;, EC 1.8.4.10
   Adenosine 5'-phosphosulfate + Reduced thioredoxin -> AMP + 2 H+ + Sulfite + Oxidized thioredoxin  (cytosol)
   Genes: k141_39_35 or k141_79_2
2. Metanesulfonate reductase  NADPH2, EC 1.8.2.2
   Methanethiol + 3 H2O + 3 NADP+ <-> 4 H+ + Methanesulfonate + 3 NADPH  (cytosol)

ARG transport
1. Arginine/ornithine antiporter
   L-Arginine [extracellular space] + Ornithine [cytosol] <-> L-Arginine [cytosol] + Ornithine [extracellular space]
   Genes: k141_39_13

Aromatic Compound degradation
1. Benzoate CoA ligase, EC 6.2.1.25
   ATP + Benzoate + CoA + 4 H+ -> AMP + Benzoyl-CoA + Diphosphate  (cytosol)
   Genes: k141_27_105
2. Benzoylsuccinyl-CoA thiolase
   CoA + 4 H+ + O-Succinylbenzoyl-CoA <-> Benzoyl-CoA + Succinyl-CoA  (cytosol)

Cell Envelope Biosynthesis, Cellulose Metabolism
1. Beta glucosidase  periplasmic
   Cellobiose + H2O -> 2 D-Glucose  (periplasm)
   Genes: k141_40_42

Alternate Carbon and Nitrogen source, Nucleotide Metabolism
1. Beta ureidopropionase
   3-Ureidoisobutyrate + H2O + 2 H+ -> L-3-Amino-isobutanoate + CO2 + Ammonium  (cytosol)

ROS Detoxification
1. Catalase, EC 1.11.1.21, 1.11.1.6
   2 Hydrogen peroxide -> 2 H2O + O2  (cytosol)
   Genes: k141_92_36
2. Superoxide dismutase, EC 1.15.1.1
   2 H+ + 2 Superoxide anion -> Hydrogen peroxide + O2  (cytosol)
   Genes: k141_10_3

Other Amino Acid Metabolism
1. Choline dehydrogenase, EC 1.1.1.1
   Choline + NAD+ -> Betaine aldehyde + H+ + NADH  (cytosol)
   Genes: k141_28_16

Other function
1. Choline dehydrogenase  FAD dependent, EC 1.1.99.1
   Choline + FAD -> Betaine aldehyde + FADH2  (cytosol)
   Genes: k141_28_16

Alternate Carbon and Nitrogen source, Amines and Polyamines Metabolism
1. CHOLINE-SULFATASE-RXN, EC 3.1.6.6
   Choline sulfate + H2O -> Choline + H+ + Sulfate  (cytosol)
   Genes: k141_44_98

Alternate Carbon and Nitrogen source, D Amino acids Metabolism
1. D Amino acid dehydrogenase  D met
   FAD + H2O + D-Methionine -> 2-keto-4-methylthiobutyrate + FADH2 + Ammonium  (cytosol)

Pyrimidine Biosynthesis
1. Dihydoorotic acid dehydrogenase, EC 1.3.1.14
   NADH + Orotate + H+ -> (S)-Dihydroorotate + NAD+  (cytosol)
   Genes: k141_97_111

Pyrimidine metabolism (De novo)
1. DHR_1
   N-Carbamoyl-L-aspartate + H+ <-> (S)-Dihydroorotate + H2O  (cytosol)

Alternate Carbon, Ascorbate and Aldarate Metabolism
1. 2 5 diketo D gluconate reductase
   2,5-diketo-D-gluconate + H+ + NADPH -> 2-Dehydro-D-gluconate + NADP+  (cytosol)
   Genes: k141_19_84

Methionine Salvage
1. Enolase-phosphatase E1, EC 3.1.3.77
   2,3-diketo-5-methylthio-1-phosphopentane + H2O -> 1,2-Dihydroxy-5-(methylthio)pent-1-en-3-one + Phosphate  (cytosol)

Energy Metabolism
1. Menaquinone:FAD oxidoreductase
   FADH2 + Menaquinone 8 -> FAD + Menaquinol 8  (cytosol)
   Genes: k141_9_28 or (k141_9_27 and k141_9_28)

Oxidoreduction of electron transfer metabolites
1. FNRR3
   Oxidized ferredoxin + Hydrogen -> Reduced ferredoxin + 2 H+  (cytosol)
   Genes: k141_59_17
2. Succinyl-coA reductase (NADPH), EC 1.2.1.76
   H+ + NADPH + Succinyl-CoA <-> CoA + NADP+ + Succinic semialdehyde  (cytosol)

Cholesterol metabolism
1. Farnesyltranstransferase, EC 2.5.1.29
   Farnesyl diphosphate + Isopentenyl diphosphate -> Geranylgeranyl diphosphate + Diphosphate  (cytosol)
   Genes: k141_101_16 or k141_27_130 or k141_85_113

Lysine degradation
1. GCDH
   Glutaryl-CoA mitochondria <-> Crotonoyl-CoA + CO2 + H+  (cytosol)

Vitamin B12 and protoheme metabolism
1. GDOCBIK
   Adenosyl cobinamide + GTP <-> Adenosyl cobinamide phosphate + GDP + H+  (cytosol)
   Genes: k141_97_74

Glucan Metabolism
1. Glucan hydrolysis by beta-1,4- and beta-1,3 glucosidase
   Beta-1,3/1,4-glucan (Barley, n=4, Glc beta1->3,4 Glc) + 3 H2O -> 4 D-Glucose  (cytosol)
   Genes: k141_69_38 or k141_85_39
2. Glucan hydrolysis by beta-1,4- and beta-1,3 glucosidase
   Beta-1,3/1,4-glucan (Barley, n=6, Glc beta1->3,4 Glc) + 5 H2O -> 6 D-Glucose  (cytosol)
   Genes: k141_69_38 or k141_85_39

Putative Transporters
1. 4-aminobutyrate/glutamate antiport
   4-Aminobutanoate [cytosol] + L-Glutamate [extracellular space] <-> 4-Aminobutanoate [extracellular space] + L-Glutamate [cytosol]
   Genes: k141_27_96

Photorespiration/Glyoxylate Degredation
1. Gylcine dehydrogenase (deamidating)
   Glyoxylate + H+ + NADH + Ammonium -> Glycine + H2O + NAD+  (cytosol)
   Genes: k141_92_194

Calvin cycle/Pentose phosphate pathway
1. Glyoxalase I; Ni-dependent, EC 4.4.1.5
   (R)-S-Lactoylglutathione <-> Reduced glutathione + Methylglyoxal  (cytosol)
   Genes: k141_92_171

Glutathione metabolism
1. Glutathione peroxidase, EC 1.11.1.9
   2 Reduced glutathione + Hydrogen peroxide -> Oxidized glutathione + 2 H2O  (extracellular space)
   Genes: k141_59_11
2. Glutathione peridoxase, EC 1.11.1.9
   2 Reduced glutathione + Hydrogen peroxide -> Oxidized glutathione + 2 H2O  (cytosol)
   Genes: k141_59_11 or k141_92_49 or k141_97_207

Hydrogen production
1. Bidirectional [NiFe] Hydrogenase, EC 1.12.1.3, 1.12.1.5
   H+ + NADPH <-> Hydrogen + NADP+  (cytosol)

Nitrite metabolism
1. Hydroxylamine reductase, EC 1.7.1.10, 1.7.99.1
   2 H+ + Hydroxylamine + NADH <-> H2O + NAD+ + Ammonium  (cytosol)
   Genes: k141_97_319
2. NTRARz
   Nitrate + Reduced thioredoxin -> H2O + Nitrite + Oxidized thioredoxin  (cytosol)
   Genes: k141_97_207

Teichoic acid biosynthesis
1. Trans-hexaprenyltranstransferase, EC 2.5.1.-
   All trans Hexaprenyl diphosphate + Isopentenyl diphosphate -> All-trans-Heptaprenyl diphosphate + Diphosphate  (cytosol)
   Genes: k141_101_16

Sulfite metabolism
1. 3-Mercaptopyruvate:Cyanide Sulfurtransferase
   Mercaptopyruvate + Sulfite -> Pyruvate + Thiosulfate  (cytosol)

Citrate cycle (TCA cycle)
1. Isocitrate dehydrogenase (NAD), EC 1.1.1.286, 1.1.1.41
   Isocitrate + NAD+ <-> 2-Oxoglutarate + CO2 + NADH  (cytosol)
   Genes: k141_85_104

Stickland Reaction
1. Branched-chain-amino-acid transaminase
   (S)-3-Methyl-2-oxopentanoate + L-Glutamate <-> 2-Oxoglutarate + L-Isoleucine  (cytosol)
   Genes: k141_110_50
2. VOR2bE
   3-Methyl-2-oxobutanoate + CoA + Oxidized ferredoxin -> CO2 + Reduced ferredoxin + H+ + Isobutyryl-CoA  (cytosol)
   Genes: k141_106_107

Fatty acid elongation
1. B-ketoacyl synthetase (palmitate, n-C16:0), EC 2.3.1.41, 2.3.1.85
   Acetyl-CoA + 20 H+ + 7 Malonyl CoA + 14 NADPH -> 7 CO2 + 8 CoA + 6 H2O + Hexadecanoate (n-C16:0) + 14 NADP+  (cytosol)
   Genes: (k141_103_56 and k141_96_35) or (k141_103_56 and k141_68_13 and k141_97_216) or (k141_103_56 and k141_68_13 and k141_69_96 and k141_96_35 and k141_97_216)

Channel-type facilitator
1. Potassium transport out via proton antiport
   H+ [extracellular space] + Potassium [cytosol] -> H+ [cytosol] + Potassium [extracellular space]
   Genes: k141_69_56
2. Cation Diffusion Facilitator (Cdf) Tcdb:2.A.4.2.3
   Zinc [extracellular space] -> Zinc [cytosol]
   Genes: k141_28_42 or k141_44_33 or k141_85_279 or k141_92_55

Respiratory chain
1. LDH D1
   D-Lactate + Menaquinone 6 -> Menaquinol 6 + Pyruvate  (cytosol)
   Genes: k141_28_166
2. NDH 1
   3 H+ [cytosol] + Menaquinone 6 [cytosol] + NADPH [cytosol] -> 2 H+ [extracellular space] + Menaquinol 6 [cytosol] + NADP+ [cytosol]
   Genes: k141_69_54 and k141_69_55 and k141_69_56 and k141_69_60 and k141_69_62 and k141_69_63

Laminarine Metabolism
1. Laminaribiase
   H2O + Laminaribiose -> 2 D-Glucose  (cytosol)
   Genes: k141_69_38 or k141_85_39

Membrane Metabolism
1. MCBTS3
   ATP + (R)-3-Hydroxybutanoate + 2 L-Lysine + 2 NADP+ + 3.5 O2 + Octanoyl-CoA (n-C8:0CoA) + Salicylate + L-Serine -> ADP + Carboxymycobactin T (R=8 carbon, final carbon is carboxyl group) + CO2 + CoA + 5 H2O + 2 H+ + 2 NADPH + Phosphate  (cytosol)
   Genes: k141_102_49 and k141_105_65 and k141_97_216

Photosynthesis
1. Mehler reaction, EC 1.6.3.2
   H+ + NADPH + 0.5 O2 -> H2O + NADP+  (cytosol)
   Genes: k141_107_30

Cofactor and Prosthetic Group Biosynthesis, Terpenoid backbone biosynthesis
1. 2-C-methyl-D-erythritol 4-phosphate cytidylyltransferase
   2-C-methyl-D-erythritol 4-phosphate + CTP + H+ -> 4-(cytidine 5'-diphospho)-2-C-methyl-D-erythritol + Diphosphate  (cytosol)
   Genes: k141_72_35

Cell Wall/Membrane/Envelope Metabolism
1. Myo-inositol 1-phosphatase
   H2O + 1D-myo-Inositol 1-phosphate -> Myo-Inositol + Phosphate  (cytosol)
   Genes: k141_40_59
2. UDP-N-acetylglucosamine 1-carboxyvinyltransferase
   Phosphoenolpyruvate + UDP-N-acetyl-D-glucosamine -> Phosphate + UDP-N-acetyl-3-O-(1-carboxyvinyl)-D-glucosamine  (cytosol)
   Genes: k141_85_155

Inositol phosphate metabolism
1. Myo Inositol 1 phosphate synthase, EC 5.5.1.4
   D-Glucose 6-phosphate -> 1D-myo-Inositol 1-phosphate  (cytosol)
   Genes: k141_9_43

Cofactor biosynthesis: Folate biosynthesis
1. 5, 10 methylenetetrahydrofolate reductase NADPH, EC 1.5.1.20
   2 H+ + 5,10-Methylenetetrahydrofolate + NADPH -> 5-Methyltetrahydrofolate + NADP+  (cytosol)
   Genes: k141_105_141 or k141_11_20

Other
1. Ammomnium proton dissociation
   H+ + Ammonia <-> Ammonium  (cytosol)
   Genes: none (spontaneous)

Biomass and maintenance functions
1. Nucleoside-triphosphatase (ATP), EC 3.6.1.15, 3.6.1.3, 3.6.1.5, 3.6.1.8, 3.6.3.1, 3.6.3.10, 3.6.3.11, 3.6.3.12, 3.6.3.14, 3.6.3.15, 3.6.3.16, 3.6.3.17, 3.6.3.18, 3.6.3.19, 3.6.3.2, 3.6.3.20, 3.6.3.21, 3.6.3.22, 3.6.3.23, 3.6.3.24, 3.6.3.25, 3.6.3.26, 3.6.3.27, 3.6.3.28, 3.6.3.29, 3.6.3.3, 3.6.3.30, 3.6.3.31, 3.6.3.32, 3.6.3.33, 3.6.3.34, 3.6.3.35, 3.6.3.36, 3.6.3.37, 3.6.3.38, 3.6.3.39, 3.6.3.4, 3.6.3.40, 3.6.3.41, 3.6.3.42, 3.6.3.43, 3.6.3.44, 3.6.3.46, 3.6.3.47, 3.6.3.48, 3.6.3.49, 3.6.3.5, 3.6.3.50, 3.6.3.51, 3.6.3.52, 3.6.3.53, 3.6.3.54, 3.6.3.6, 3.6.3.7, 3.6.3.8, 3.6.3.9, 3.6.4.1, 3.6.4.10, 3.6.4.11, 3.6.4.12, 3.6.4.13, 3.6.4.2, 3.6.4.3, 3.6.4.4, 3.6.4.5, 3.6.4.6, 3.6.4.7, 3.6.4.8, 3.6.4.9
   ATP + H2O -> ADP + H+ + Phosphate  (cytosol)
   Genes: k141_39_18 or k141_92_30
2. ATP maintenance requirement, EC 3.6.1.15, 3.6.1.3, 3.6.1.5
   ATP + H2O -> ADP + H+ + Phosphate  (cytosol)

Porphyrin and chlorophyll metabolism
1. PC2DHG
   Dihydrosirohydrochlorin + NADP+ -> H+ + NADPH + Sirohydrochlorin  (cytosol)
   Genes: k141_97_40

Gluconeogenesis
1. Pyruvate dehydrogenase (lipoamide), EC 1.2.4.1
   H+ + Lipoamide + Pyruvate -> S-Acetyldihydrolipoamide + CO2  (cytosol)
   Genes: k141_106_90
2. Pyruvate dehydrogenase (dihydrolipoamide) reversible, EC 2.3.1.12, 2.3.1.168
   S-Acetyldihydrolipoamide + CoA <-> Acetyl-CoA + Dihydrolipoamide  (cytosol)
   Genes: k141_106_90

Aromatic Compounds Degradation, Phenylacetyl CoA Catabolom
1. Phenethylamine pqq  oxidoreductase  deaminating
   H2O + Phenethylamine + Pyrroloquinoline-quinone -> Ammonium + Phenylacetaldehyde + Reduced pyrroloquinoline-quinone  (periplasm)

Inorganic polyphosphates metabolism
1. Polyphosphate utilization  GDP dependent
   47 GDP + Polyphosphate 50 -> 47 GTP + Inorganic triphosphate  (cytosol)
   Genes: k141_10_107
2. Polyphosphate kinase  PolyP synthesis
   47 ATP + Inorganic triphosphate <-> 47 ADP + Polyphosphate 50  (cytosol)
   Genes: k141_10_107

CoA Biosynthesis
1. 4'-Phosphopantothenate:L-cysteine ligase, EC 6.3.2.5
   D-4'-Phosphopantothenate + ATP + L-Cysteine -> N-((R)-4-Phosphopantothenoyl)-L-cysteine + AMP + H+ + Diphosphate  (cytosol)
   Genes: k141_102_32

Translation
1. Pseudouridylate synthase
   Alpha-D-Ribose 5-phosphate + Uracil -> H2O + Pseudouridine 5 phosphate  (cytosol)
   Genes: k141_10_16 or k141_27_145

Vitamin B6 metabolism
1. Pyridoxine oxidase, EC 1.1.3.12, 1.4.3.5
   O2 + Pyridoxine -> Hydrogen peroxide + Pyridoxal  (cytosol)
   Genes: k141_92_174
2. Pyridoxine:NADP+ 4-oxidoreductase, EC 1.1.1.65
   H+ + NADPH + Pyridoxal -> NADP+ + Pyridoxine  (cytosol)
   Genes: k141_19_94

Pyridoxine Metabolism
1. Pyridoxal oxidase, EC 1.4.3.5
   2 Hydrogen peroxide + Pyridoxamine -> 2 H2O + Ammonium + 0.5 O2 + Pyridoxal  (cytosol)
   Genes: k141_92_174

Raffinose Metabolism
1. Raffinose hydrolyzing enzyme, EC 3.2.1.26
   H2O + Raffinose -> D-Fructose + Melibiose  (cytosol)
   Genes: k141_44_4

Alternate Carbon source
1. Raffinose hydrolase, EC 3.2.1.26
   H2O + Raffinose -> D-Fructose + Melibiose  (periplasm)
   Genes: k141_44_4

Glycogen and sucrose metabolism
1. Sucrose phosphate synthase, EC 2.4.1.14
   D-Fructose 6-phosphate + UDPglucose -> H+ + Sucrose 6-phosphate + UDP  (cytosol)
   Genes: k141_107_46

FUM transport
1. Succinate:fumarate antiporter
   Fumarate [extracellular space] + Succinate [cytosol] <-> Fumarate [cytosol] + Succinate [extracellular space]
   Genes: k141_46_80

Thiamin Biosynthesis
1. THZSN
   L-Cysteine + 1-deoxy-D-xylulose + L-Tyrosine -> 4-Hydroxy-benzyl alcohol + 4-Methyl-5-(2-hydroxyethyl)-thiazole + CO2 + H2O + 2 H+ + Ammonium + Pyruvate  (cytosol)
   Genes: k141_10_10

Tryptophan metabolism
1. Tryptophan transaminase, EC 2.6.1.27
   2-Oxoglutarate + L-Tryptophan <-> L-Glutamate + Indolepyruvate  (cytosol)
   Genes: k141_106_59 or k141_27_44

Aminosugar metabolism
1. UDP-N-acetyl-D-glucosamine 2-epimerase (Hydrolysis), EC 3.2.1.183, 5.1.3.14, 5.1.3.7
   H2O + UDP-N-acetyl-D-glucosamine <-> N-Acetyl-D-mannosamine + H+ + UDP  (cytosol)
   Genes: k141_14_15 or k141_25_18 or k141_57_24 or k141_69_17 or k141_69_3 or k141_69_9
2. UDP-N-acetylglucosamine 4-epimerase, EC 5.1.3.2, 5.1.3.7
   UDP-N-acetyl-D-glucosamine <-> UDP-N-acetyl-D-galactosamine  (cytosol)
   Genes: k141_107_144 or k141_10_43 or k141_69_3 or k141_70_2